Drug metabolism - cytochrome P450 in Streptomyces albus J1074
Subsystem of SalbSEED (Salb-GEM), a genome-scale metabolic model of Streptomyces albus J1074. It holds 4 reactions and 10 genes.
The model file names no subsystems; reactions are grouped by the subsystem or pathway that their identifiers have in BiGG, VMH, KEGG or MetaCyc, so a group may be only a fragment of its pathway.

1. 4 glutathionyl cyclophosphamide hydrolase c (rxn11808_c), EC 2.5.1.18
   GSH + Aldophosphamide <=> H2O + 4-Glutathionyl cyclophosphamide  (cytosol_0)
   Genes: XNR_0272

2. 4-hydroxy-5-phenyltetrahydro-1,3-oxazin-2-one:NAD+ oxidoreductase (rxn11838_c), EC 1.1.1.1
   NAD + 4-Hydroxy-5-phenyltetrahydro-1,3-oxazin-2-one <=> NADH + H+ + 5-Phenyl-1,3-oxazinane-2,4-dione  (cytosol_0)
   Genes: XNR_3104 or XNR_5829 or XNR_4034 or XNR_5704 or XNR_1537 or XNR_5598 or XNR_3458 or XNR_0705 or XNR_4234

3. alcophosphamide:NAD+ oxidoreductase (rxn11809_c), EC 1.1.1.1
   NADH + H+ + Aldophosphamide <=> NAD + Alcophosphamide  (cytosol_0)
   Genes: XNR_3458 or XNR_0705 or XNR_4234 or XNR_5598 or XNR_5704 or XNR_1537 or XNR_3104 or XNR_5829 or XNR_4034

4. 2-phenyl-1,3-propanediol monocarbamate:NAD+ oxidoreductase (rxn11834_c), EC 1.1.1.1
   NAD + 2-Phenyl-1,3-propanediol monocarbamate <=> NADH + H+ + 3-Carbamoyl-2-phenylpropionaldehyde  (cytosol_0)
   Genes: XNR_1537 or XNR_5704 or XNR_5829 or XNR_4034 or XNR_3104 or XNR_4234 or XNR_3458 or XNR_0705 or XNR_5598